Valine, leucine and isoleucine biosynthesis - Streptococcus agalactiae NGBS572
KEGG pathway sagg00290
Organism: Streptococcus agalactiae NGBS572 (Prokaryotes > Bacteria > Bacilli > Streptococcus)
Genes are placed on KEGG's reference pathway by orthology. The organism may not use every step.
Class: Metabolism > Amino acid metabolism

Reactions:
* Pyruvate => (S)-2-Acetolactate. (S)-2-Acetolactate + CO2 <=> 2 Pyruvate (R00226, EC 2.2.1.6). Catalysed by acetolactate synthase I/II/III large subunit: EN73_06140.
* 3-Methyl-2-oxobutanoic acid => L-Valine. L-Valine + 2-Oxoglutarate <=> 3-Methyl-2-oxobutanoic acid + L-Glutamate (R01214, EC 2.6.1.42). Catalysed by branched-chain amino acid aminotransferase: EN73_05945.
* 2-Oxobutanoate => (S)-2-Aceto-2-hydroxybutanoate. Pyruvate + 2-Oxobutanoate <=> (S)-2-Aceto-2-hydroxybutanoate + CO2 (R08648, EC 2.2.1.6). Catalysed by acetolactate synthase I/II/III large subunit: EN73_06140.
* (S)-3-Methyl-2-oxopentanoic acid => L-Isoleucine. L-Isoleucine + 2-Oxoglutarate <=> (S)-3-Methyl-2-oxopentanoic acid + L-Glutamate (R02199, EC 2.6.1.42). Catalysed by branched-chain amino acid aminotransferase: EN73_05945.
* 3-Methyl-2-oxobutanoic acid <=> L-Valine. L-Valine + Pyruvate <=> 3-Methyl-2-oxobutanoic acid + L-Alanine (R01215, EC 2.6.1.66). Catalysed by alanine-synthesizing transaminase: EN73_08210.
* L-Leucine <=> 4-Methyl-2-oxopentanoate. L-Leucine + 2-Oxoglutarate <=> 4-Methyl-2-oxopentanoate + L-Glutamate (R01090, EC 2.6.1.42). Catalysed by branched-chain amino acid aminotransferase: EN73_05945.
